NAD metabolism in Bilophila wadsworthia 3_1_6
Subsystem of AGORA 1.03 Bilophila wadsworthia 3_1_6, a genome-scale metabolic model of Bilophila wadsworthia 3_1_6. It holds 16 reactions and 10 genes.

reaction | equation | compartment | EC | gene rule | PMID
ASPO1: L-aspartate oxidase | L-aspartate(1-) + Water + O2 -> Hydrogen peroxide + Ammonium + Oxaloacetate | cytosol | 1.4.3.16, 1.4.3.2 | 563192.3.peg.1143 | -
ASPO5: L-aspartate oxidase | L-aspartate(1-) + Fumarate -> proton + Iminoaspartate + Succinate | cytosol | 1.5.99 | - | -
QULNS: quinolinate synthase | Dihydroxyacetone phosphate + Iminoaspartate -> 2 Water + hydrogenphosphate + quinolinate(2-) | cytosol | 2.5.1.72 | 563192.3.peg.1145 | -
NNDPR: Nicotinate-Nucleotide Diphosphorylase (Carboxylating) | 2 proton + 5-Phospho-alpha-D-ribose 1-diphosphate + quinolinate(2-) -> carbon dioxide + Nicotinate D-ribonucleotide + Diphosphate | cytosol | 2.4.2.19 | 563192.3.peg.1146 | -
NNATr: Nicotinate-Nucleotide Adenylyltransferase | ATP + proton + Nicotinate D-ribonucleotide -> Deamino-NAD+ + Diphosphate | cytosol | 2.7.7.1, 2.7.7.18 | 563192.3.peg.2171 | -
NADS1: NAD synthase (nh3) | ATP + Deamino-NAD+ + Ammonium -> AMP + proton + Nicotinamide adenine dinucleotide + Diphosphate | cytosol | 6.3.1.5, 6.3.5.1 | 563192.3.peg.1595 | -
NADS2: NAD Synthase (Glutamine-Hydrolysing) | ATP + Deamino-NAD+ + L-glutamine + Water -> AMP + L-glutamate(1-) + proton + Nicotinamide adenine dinucleotide + Diphosphate | cytosol | 6.3.5.1 | 563192.3.peg.1595 | -
NNDMBRT: Nicotinate-nucleotide dimethylbenzimidazole phosphoribosyltransferase | 5,6-Dimethylbenzimidazole + Nicotinate D-ribonucleotide -> N1-(5-Phospho-alpha-D-ribosyl)-5,6-dimethylbenzimidazole + proton + Nicotinate | cytosol | 2.4.2.21 | 563192.3.peg.1201 or 563192.3.peg.764 | -
NAPRT: NAPRTase | proton + Nicotinate + 5-Phospho-alpha-D-ribose 1-diphosphate -> Nicotinate D-ribonucleotide + Diphosphate | cytosol | 2.4.2.11 | - | -
NT5C: Nicotinate D-Ribonucleotide Phosphohydrolase | Water + Nicotinate D-ribonucleotide -> Nicotinate D-ribonucleoside + hydrogenphosphate | cytosol | 3.1.3.-, 3.1.3.5 | 563192.3.peg.2693 | -
NP1_r: nucleotide phosphatase | proton + Nicotinate + alpha-D-Ribose 1-phosphate <-> Nicotinate D-ribonucleoside + hydrogenphosphate | cytosol | 2.4.2.1 | 563192.3.peg.460 | -
ASPO6: L-aspartate oxidase | L-aspartate(1-) + O2 -> Hydrogen peroxide + proton + Iminoaspartate | cytosol | 1.4.3.16 | 563192.3.peg.1143 | -
ASPO7: L-aspartate oxidase | L-aspartate(1-) + FMN -> Reduced FMN + proton + Iminoaspartate | cytosol | - | 563192.3.peg.1143 | -
NADK: NAD Kinase | ATP + Nicotinamide adenine dinucleotide -> ADP + proton + Nicotinamide adenine dinucleotide phosphate | cytosol | 2.7.1.23 | 563192.3.peg.3283 | -
NADK2: NAD kinase (dTTP) | dTTP + Nicotinamide adenine dinucleotide -> dTDP + proton + Nicotinamide adenine dinucleotide phosphate | cytosol | 2.7.1.23 | 563192.3.peg.3283 | -
PNP: Purine-Nucleoside Phosphorylase | hydrogenphosphate + N-Ribosylnicotinamide <-> proton + Nicotinamide + alpha-D-Ribose 1-phosphate | cytosol | 2.4.2, 2.4.2.1 | 563192.3.peg.460 | -